Model Exported from COBRA Toolbox (hongzhonglu/yeast_GEM_multi_omics_analysis), a genome-scale metabolic model of Saccharomyces cerevisiae S288C: subsystems with one or two reactions

Vitamin b6 metabolism
- 4-(phosphonooxy)-L-threonine + H2O → 4-hydroxy-L-threonine + phosphate in the cytoplasm. 4-hydroxy-L-threonine synthase, encoded by THR4.
- H2O + pyridoxamine 5'-phosphate → phosphate + pyridoxamine in the cytoplasm. pyridoxamine phosphatase, no gene assigned.

Biotin metabolism
- H+ + L-alanine + pimeloyl-CoA → 8-amino-7-oxononanoate + CO2 + CoA in the cytoplasm. 8-amino-7-oxononanoate synthase, no gene assigned. model.S(601,77) curated (PR #222)

Propanoate metabolism
- dihydroxyacetone phosphate → methylglyoxal + phosphate in the cytoplasm. methylglyoxal synthase, no gene assigned.

Sphingoglycolipid metabolism
- ceramide-1 (C26) + 1-phosphatidyl-1D-myo-inositol (1-16:1, 2-16:1) → inositol-P-ceramide A (C26) + diglyceride (1-16:1, 2-16:1) in the cytoplasm. IPC synthase (PI (1-16:1, 2-16:1) ceramide-1 (C26)), encoded by KEI1 and AUR1.

Superoxide metabolism
- 2 H+ + 2 superoxide → hydrogen peroxide + oxygen in the cytoplasm. superoxide:superoxide oxidoreductase, encoded by SOD2. added after new annotation (PR #142) | rxnDirection curated (PR #227)
- 2 H+ + 2 superoxide → hydrogen peroxide + oxygen in the cytoplasm. superoxide:superoxide oxidoreductase, encoded by SOD1. added after new annotation (PR #142) | rxnDirection curated (PR #227)

Other
- H2O + Benzamide ⇌ ammonium + Benzoate in the cytoplasm. Acylamide aminohydrolase, encoded by AMD2. added after new annotation (PR #142)

Ascorbate and aldarate metabolism
- 2 H2O + NAD + D-Glucuronolactone → 3 H+ + NADH + D-Glucarate in the cytoplasm. D-Glucuronolactone:NAD+ oxidoreductase, encoded by HFD1. added after new annotation (PR #142) | rxnDirection curated (PR #227)
- H2O + NAD + 4-Trimethylammoniobutanal ⇌ 2 H+ + NADH + 4-Trimethylammoniobutanoate in the cytoplasm. 4-Trimethylammoniobutanal:NAD+ 1-oxidoreductase; 4-Trimethylammoniobutanal:NAD+ oxidoreductase, encoded by HFD1. added after new annotation (PR #142) | model.S(601,3658) curated (PR #222)

Insect hormone biosynthesis
- H2O + NAD + 2-trans,6-trans-Farnesal ⇌ 2 H+ + NADH + Farnesoic acid in the cytoplasm. farnesal:NAD+ oxidoreductase, encoded by HFD1. added after new annotation (PR #142) | model.S(601,3668) curated (PR #222)

Glycosylphosphatidylinositol (gpi)-anchor biosynthesis
- dolichyl D-mannosyl phosphate + G00149 ⇌ dolichyl phosphate + H+ + G00140 in the cytoplasm. GPI mannosyltransferase 4 (EC 2.4.1.-) (GPI mannosyltransferase IV) (GPI-MT-IV), encoded by SMP3. added after new annotation (PR #142)

Taurine and hypotaurine metabolism
- H2O + cysteamine S-phosphate → phosphate + cysteamine in the cytoplasm. alkaline phosphatase, no gene assigned.
- oxygen + cysteamine → H+ + hypotaurine in the cytoplasm. Cysteamine:oxygen oxidoreductase, no gene assigned.